Glycolysis / Gluconeogenesis in an organism or community that the file does not name
Subsystem of SRR9220104.asm1 (Gibbons-Lab/2021_microbiome_course_data), a genome-scale metabolic model of an organism or community that the file does not name. It holds 32 reactions and 60 genes.
The model file names no subsystems; reactions are grouped by the subsystem or pathway that their identifiers have in BiGG, VMH, KEGG or MetaCyc, so a group may be only a fragment of its pathway.

- H2O + Salicin 6-phosphate <=> 2-(Hydroxymethyl)phenol + D-Glucose 6-phosphate in the cytosol. 6-phospho-beta-glucosidase (EC 3.2.1.86), encoded by k141_605_3.
- D-Glucose 6-phosphate + H2O => D-Glucose + Phosphate in the cytosol. Glucose-6-phosphate phosphatase (EC 3.1.3.58, 3.1.3.9), encoded by k141_441_450 or k141_442_550 or k141_464_23.
- Alpha D-glucose <=> D-Glucose in the cytosol. GalMr_2, no gene assigned.
- ATP + D-Glucose => ADP + D-Glucose 6-phosphate + H+ in the cytosol. Hexokinase (D-glucose:ATP) (EC 2.7.1.1, 2.7.1.2), encoded by k141_441_531 or k141_441_77 or k141_605_326.
- D-Glucose 6-phosphate <=> D-Fructose 6-phosphate in the cytosol. Glucose-6-phosphate isomerase (EC 5.3.1.9), encoded by k141_751_280.
- D-Fructose 6-phosphate <=> Dihydroxyacetone + Glyceraldehyde 3-phosphate in the cytosol. Fructose 6-phosphate aldolase (EC 4.1.2), encoded by k141_442_547 or k141_757_24.
- D-Fructose 1,6-bisphosphate <=> Dihydroxyacetone phosphate + Glyceraldehyde 3-phosphate in the cytosol. Fructose-bisphosphate aldolase (EC 4.1.2.13), encoded by k141_442_412 or k141_442_413 or k141_442_70 or k141_605_248 or k141_605_26 or k141_605_364.
- Dihydroxyacetone phosphate <=> Glyceraldehyde 3-phosphate in the cytosol. Triose-phosphate isomerase (EC 5.3.1.1), encoded by k141_605_27 or k141_710_69.
- Glyceraldehyde 3-phosphate + NAD+ + Phosphate <=> 3-Phospho-D-glyceroyl phosphate + H+ + NADH in the cytosol. Glyceraldehyde-3-phosphate dehydrogenase (EC 1.2.1.12, 1.2.1.59), encoded by k141_440_41 or k141_442_76 or k141_605_28.
- 3-Phospho-D-glyceroyl phosphate + H+ + NADPH => Glyceraldehyde 3-phosphate + NADP+ + Phosphate in the cytosol. Glyceraldehyde-3-phosphate dehydrogenase (NAD(P)+) (phosphorylating) (EC 1.2.1.13, 1.2.1.59), encoded by k141_440_41 or k141_605_28.
- Glyceraldehyde 3-phosphate + H2O + NADP+ => 3-Phospho-D-glycerate + 2 H+ + NADPH in the cytosol. GD3P2, encoded by k141_510_139.
- 3-Phospho-D-glycerate + ATP <=> 3-Phospho-D-glyceroyl phosphate + ADP in the cytosol. Phosphoglycerate kinase (EC 2.7.2.3), encoded by k141_605_27.
- D-Glycerate 2-phosphate <=> 3-Phospho-D-glycerate in the cytosol. Phosphoglycerate mutase (EC 5.4.2.1, 5.4.2.11, 5.4.2.12), encoded by k141_251_147 or k141_374_59 or k141_442_620.
- Beta D glucose 6 phosphate <=> D-Fructose 6-phosphate in the cytosol. Glucose 6 phosphate isomerase (EC 5.3.1.9), encoded by k141_751_280.
- ATP + D-Fructose 6-phosphate => ADP + D-Fructose 1,6-bisphosphate + H+ in the cytosol. Phosphofructokinase (EC 2.7.1.11), encoded by k141_442_18 or k141_710_66 or (k141_442_18 and k141_710_66).
- D-Fructose 1,6-bisphosphate + H2O => D-Fructose 6-phosphate + Phosphate in the cytosol. Fructose-bisphosphatase (EC 3.1.3.11), encoded by k141_374_142 or k141_510_55 or k141_605_36 or k141_710_75 or k141_751_52 or k141_751_67.
- Alpha-D-glucose 6 phosphate <=> D-Fructose 6-phosphate in the cytosol. Glucose-6-phosphateisomerase,glycosome, encoded by k141_751_280.
- Ethanol + NADP+ <=> Acetaldehyde + H+ + NADPH in the cytosol. Alcohol dehydrogenase (ethanol, NADP) (EC 1.1.1.1, 1.1.1.184, 1.1.1.2, 1.1.1.21, 1.1.1.71), encoded by k141_106_16 or k141_107_163 or k141_521_76 or k141_605_130.
- D-Glycerate 2-phosphate <=> H2O + Phosphoenolpyruvate in the cytosol. Enolase (EC 4.2.1.11), encoded by k141_656_43.
- ADP + H+ + Phosphoenolpyruvate => ATP + Pyruvate in the cytosol. Pyruvate kinase (EC 2.7.1.40), encoded by k141_31_32 or k141_441_101 or k141_442_152.
- L-Lactate + NAD+ <=> H+ + NADH + Pyruvate in the cytosol. L-lactate dehydrogenase (EC 1.1.1.27), encoded by k141_374_52 or k141_605_340.
- CoA + NAD+ + Pyruvate => Acetyl-CoA + CO2 + NADH in the cytosol. Pyruvate dehydrogenase (EC 1.2.1.51, 1.2.4.1, 1.8.1.4, 2.3.1.12), encoded by k141_251_263 or (k141_107_187 and k141_251_262) or (k141_251_261 and k141_469_23) or (k141_251_262 and k141_251_263) or (k141_107_187 and k141_251_261 and k141_469_23) or (k141_251_261 and k141_251_262 and k141_251_263).
- CoA + 2 Oxidized ferredoxin + Pyruvate => Acetyl-CoA + CO2 + 2 Reduced ferredoxin + H+ in the cytosol. Pyruvate-ferredoxin oxidoreductase (EC 1.2.7.1, 1.2.7.11), encoded by k141_440_74.
- ATP + H2O + Pyruvate => AMP + 2 H+ + Phosphoenolpyruvate + Phosphate in the cytosol. Phosphoenolpyruvate synthase (EC 2.7.9.2), encoded by k141_31_5.
- D-Glucose 1-phosphate + H2O => D-Glucose + Phosphate in the cytosol. Glucose-1-phosphatase (EC 3.1.3.10), encoded by k141_374_142 or k141_441_450 or k141_710_32.
- D-Glucose 1-phosphate + H2O => D-Glucose + Phosphate in the periplasm. Glucose-1-phosphatase (EC 3.1.3.10), encoded by k141_107_113 or k141_441_180.
- Dihydrolipolprotein H2S2X + NAD+ => H+ + Lipoylprotein S2X + NADH in the cytosol. Glycine-cleavage complex (EC 1.8.1.4), encoded by k141_107_187 or k141_251_263 or (k141_107_187 and k141_251_263) or (k141_251_263 and k141_605_5 and k141_605_6).
- ATP + D-Glucose 1-phosphate + H+ => ADPglucose + Diphosphate in the cytosol. Glucose-1-phosphate adenylyltransferase (EC 2.7.7.27), encoded by k141_335_89 or k141_440_192.
- ATP + Alpha D-glucose => ADP + Alpha-D-glucose 6 phosphate + H+ in the cytosol. Glucokinase/hexokinase (glc-A), encoded by k141_441_77.
- GTP + Oxaloacetate => CO2 + GDP + Phosphoenolpyruvate in the cytosol. Phosphoenolpyruvate carboxykinase (GTP) (EC 4.1.1.32), encoded by k141_335_120.
- Glycogen C6H10O5 => Branching glycogen in the cytosol. 1,4-alpha-glucan branching enzyme (glycogen -> bglycogen) (EC 2.4.1.18), encoded by k141_335_87.
- Branching glycogen => Glycogen C6H10O5 in the cytosol. Glycogen debranching enzyme (bglycogen -> glycogen) (EC 2.4.1.18), encoded by k141_335_88.